One subsystem of 1283.980 (emmamglass/PATHGENN), a genome-scale metabolic model of Staphylococcus haemolyticus: 8 reactions and 6 genes.
The model file names no subsystems; reactions are grouped by the subsystem or pathway that their identifiers have in BiGG, VMH, KEGG or MetaCyc, so a group may be only a fragment of its pathway.
Identifiers like tba:TERMP_01225 are KEGG genes, often of other species, which seem to stand in for this genome's matching genes.

- H2O + Chloroacetic acid <-> Cl- + H+ + Glycolate in the cytosol. Chloroacetic acid halidohydrolase (EC 3.8.1.2, 3.8.1.3), encoded by tba:TERMP_01225 or lfu:HR49_09695.
- 2,6-Dichlorohydroquinone + H2O + O2 <-> 2-Chloromaleylacetate + 2 H+ + Cl- in the cytosol. 26DICHDIOX-RXN (EC 1.13.11.-), encoded by bcen:DM39_4113.
- trans-4-Carboxymethylenebut-2-en-4-olide + H2O <-> Maleylacetate + H+ in the cytosol. 4-carboxymethylenebut-2-en-4-olide lactonohydrolase (EC 3.1.1.45), encoded by llu:AKJ09_01258.
- 4-Carboxymethylenebut-2-en-4-olide + H2O <-> H+ + Maleylacetate in the cytosol. 4-Carboxymethylenebut-2-en-4-olide lactonohydrolase (EC 3.1.1.45), encoded by llu:AKJ09_01258.
- 2,5-Dichloro-carboxymethylenebut-2-en-4-olide + H2O -> 2,5-Dichloro-4-oxohex-2-enedioate + H+ in the cytosol. 4-carboxymethylenebut-2-en-4-olide lactonohydrolase (EC 3.1.1.45), encoded by llu:AKJ09_01258.
- 2,3,5-Trichlorodienelactone + H2O -> 2,3,5-Trichloromaleylacetate + H+ in the cytosol. 2,3,5-trichlorodienelactone lactonohydrolase (EC 3.1.1.45), encoded by llu:AKJ09_01258.
- Protoanemonin + H2O <-> cis-Acetylacrylate + H+ in the cytosol. Protoanemonin lactonohydrolase (EC 3.1.1.45), encoded by llu:AKJ09_01258.
- 4-Chlorocatechol + O2 -> 5-Chloro-2-hydroxymuconic semialdehyde + H+ in the cytosol. rxn03706 (EC 1.13.11.2), encoded by sha:SH0549 or sha:SH1720.

Genes: tba:TERMP_01225, lfu:HR49_09695, llu:AKJ09_01258, sha:SH0549, sha:SH1720, bcen:DM39_4113

Subsystem: Chlorocyclohexane and chlorobenzene degradation